A KEGG organism pathway
Organism: Klebsiella pneumoniae subsp. pneumoniae KPNIH24 (Prokaryotes > Bacteria > Enterobacteria > Klebsiella)
The steps and any description are KEGG's general ones. This genome's genes are matched to them by orthology.

Genes:
lacZ (KPNIH24_27260): beta-D-galactosidase [K01190; EC 3.2.1.23]
lacZ (KPNIH24_15630): beta-D-galactosidase [K01190; EC 3.2.1.23]

This pathway is Other glycan degradation - Klebsiella pneumoniae subsp. pneumoniae KPNIH24.
KEGG pathway kph00511
Class: Metabolism > Glycan biosynthesis and metabolism
